One subsystem of cdm-no_metals_controlContext_Model (extrevaro/e-merlin), a genome-scale metabolic model of Pseudomonas putida KT2440: 20 reactions and 14 genes.
The model file names no subsystems; reactions are grouped by the subsystem or pathway that their identifiers have in BiGG, VMH, KEGG or MetaCyc, so a group may be only a fragment of its pathway.

reaction | equation | compartment | EC | gene rule | PMID
Ampicilin  transport out via proton antiport TtgABC system  cytoplasmexternal | Ampicillin [cytosol] + H+ [periplasm] => Ampicillin [extracellular space] + H+ [cytosol] | several | - | (PP_0958 and PP_0959 and PP_0960) or (PP_1384 and PP_1385 and PP_1386) | -
Ampicilin  transport out via proton antiport TtgABC system  periplasmexternal | Ampicillin [periplasm] + H+ [periplasm] => Ampicillin [extracellular space] + H+ [cytosol] | several | - | (PP_0958 and PP_0959 and PP_0960) or (PP_1384 and PP_1385 and PP_1386) | -
Formaldehyde extrusion  pp | Formaldehyde [cytosol] + H+ [periplasm] => Formaldehyde [periplasm] + H+ [cytosol] | several | - | PP_2647 or PP_3658 | -
Indole 3 acetic acid export  periplasm | H+ [periplasm] + Indole 3 acetate C10H8NO2 [cytosol] => H+ [cytosol] + Indole 3 acetate C10H8NO2 [periplasm] | several | - | PP_0926 or PP_3561 | -
Indole transport out via proton antiport  cytosolexternal | H+ [periplasm] + Indole [cytosol] => H+ [cytosol] + Indole [extracellular space] | several | - | (PP_0958 and PP_0959 and PP_0960) or (PP_1384 and PP_1385 and PP_1386) | -
Indole transport out via proton antiport  periplasmexternal | H+ [periplasm] + Indole [periplasm] => H+ [cytosol] + Indole [extracellular space] | several | - | (PP_0958 and PP_0959 and PP_0960) or (PP_1384 and PP_1385 and PP_1386) | -
M xylene  transport out via proton antiport  cytosolexternal | H+ [periplasm] + M-Xylene [cytosol] => H+ [cytosol] + M-Xylene [extracellular space] | several | - | (PP_0958 and PP_0959 and PP_0960) or (PP_1384 and PP_1385 and PP_1386) | -
M xylene transport out via proton antiport  periplasmexternal | H+ [periplasm] + M-Xylene [periplasm] => H+ [cytosol] + M-Xylene [extracellular space] | several | - | (PP_0958 and PP_0959 and PP_0960) or (PP_1384 and PP_1385 and PP_1386) | -
O xylene transport out via proton antiport  cytosolexternal | H+ [periplasm] + O methyltoluene [cytosol] => H+ [cytosol] + O methyltoluene [extracellular space] | several | - | (PP_0958 and PP_0959 and PP_0960) or (PP_1384 and PP_1385 and PP_1386) | -
O xylene transport out via proton antiport  periplasmexternal | H+ [periplasm] + O methyltoluene [periplasm] => H+ [cytosol] + O methyltoluene [extracellular space] | several | - | (PP_0958 and PP_0959 and PP_0960) or (PP_1384 and PP_1385 and PP_1386) | -
Phenylethanol extrusiont via ABC system | ATP C10H12N5O13P3 [cytosol] + H2O [cytosol] + Phenylethyl alcohol [cytosol] => ADP C10H12N5O10P2 [cytosol] + H+ [cytosol] + Phosphate [cytosol] + Phenylethyl alcohol [extracellular space] | several | - | PP_2667 and PP_2668 and PP_2669 | -
P xylene  transport out via proton antiport  cytosolexternal | H+ [periplasm] + P-methyltoluene [cytosol] => H+ [cytosol] + P-methyltoluene [extracellular space] | several | - | (PP_0958 and PP_0959 and PP_0960) or (PP_1384 and PP_1385 and PP_1386) | -
P xylene transport out via proton antiport  periplasmexternal | H+ [periplasm] + P-methyltoluene [periplasm] => H+ [cytosol] + P-methyltoluene [extracellular space] | several | - | (PP_0958 and PP_0959 and PP_0960) or (PP_1384 and PP_1385 and PP_1386) | -
Toluene  transport out via proton antiport  cytosolexternal | H+ [periplasm] + Toluene [cytosol] => H+ [cytosol] + Toluene [extracellular space] | several | - | (PP_0958 and PP_0959 and PP_0960) or (PP_1384 and PP_1385 and PP_1386) | -
Toluene  transport out via proton antiport  cytosolperiplasm | H+ [periplasm] + Toluene [cytosol] => H+ [cytosol] + Toluene [periplasm] | several | - | PP_3588 | -
Toluene transport out via proton antiport  periplasmexternal | H+ [periplasm] + Toluene [periplasm] => H+ [cytosol] + Toluene [extracellular space] | several | - | (PP_0958 and PP_0959 and PP_0960) or (PP_1384 and PP_1385 and PP_1386) | -
Tetracycline transport via TtgABC  system | H+ [periplasm] + Tetracycline [cytosol] => H+ [cytosol] + Tetracycline [extracellular space] | several | - | (PP_0958 and PP_0959 and PP_0960) or (PP_1384 and PP_1385 and PP_1386) | -
Tetracycline Efflux  MSF | H+ [periplasm] + Tetracycline [cytosol] => H+ [cytosol] + Tetracycline [periplasm] | several | - | PP_3588 | -
Chloramphenicol extrusion | Chloramphenicol [cytosol] + H+ [periplasm] => Chloramphenicol [extracellular space] + H+ [cytosol] | several | - | (PP_0958 and PP_0959 and PP_0960) or (PP_1384 and PP_1385 and PP_1386) | -
Chloramphenicol extrusion via ABC system | ATP C10H12N5O13P3 [cytosol] + Chloramphenicol [cytosol] + H2O [cytosol] => ADP C10H12N5O10P2 [cytosol] + Chloramphenicol [extracellular space] + H+ [cytosol] + Phosphate [cytosol] | several | - | PP_2667 and PP_2668 and PP_2669 | -

Genes: PP_0958, PP_0959, PP_0960, PP_1384, PP_1385, PP_1386, PP_2647, PP_3658, PP_0926, PP_3561, PP_2667, PP_2668, PP_2669, PP_3588

Subsystem: Transport, solvent extrusion